One subsystem of AGORA2 Enterococcus faecalis CH136, a genome-scale metabolic model of Enterococcus faecalis CH136, version 2.01: 176 reactions and 196 genes (part 1 of 2).

1. 1,5-Diaminopentane (cadaverine) export
   1,5-Diaminopentane [cytosol] -> 1,5-Diaminopentane [extracellular space]

2. 2-Oxobutanoate transport via proton symport, reversible
   2-Oxobutanoate [extracellular space] + H+ [extracellular space] <-> 2-Oxobutanoate [cytosol] + H+ [cytosol]

3. 4-aminobenzoic acid transport via proton symport
   4-Aminobenzoate [extracellular space] + H+ [extracellular space] -> 4-Aminobenzoate [cytosol] + H+ [cytosol]

4. 5-Fluorouracil transport via Faciliated Diffusion
   5-Fluorouracil [extracellular space] <-> 5-Fluorouracil [cytosol]

5. Acetaldehyde Reversible Transport
   Acetaldehyde [extracellular space] <-> Acetaldehyde [cytosol]
   MetaNetX MNXR95212

6. N-acetylglucosamine transport via proton symport irreversible
   N-acetyl-D-glucosamine [extracellular space] + H+ [extracellular space] -> N-acetyl-D-glucosamine [cytosol] + H+ [cytosol]

7. N-Acetyl-D-glucosamine transport via PEP:Pyr PTS, EC 2.7.1.69
   N-acetyl-D-glucosamine [extracellular space] + Phosphoenolpyruvate [cytosol] -> N-acetyl-D-glucosamine 6-phosphate(2-) [cytosol] + Pyruvate [cytosol]
   Genes: unknown gene and (UME_RS07220 or UME_RS11400 or UME_RS07225) and (UME_RS07220 or UME_RS07225 or UME_RS11400) and UME_RS07855
   MetaNetX MNXR81468

8. Transport of Pyruvate Reversible via Proton Symport
   H+ [extracellular space] + Pyruvate [extracellular space] <-> H+ [cytosol] + Pyruvate [cytosol]

9. R acetoin diffusion
   (R)-Acetoin [extracellular space] <-> (R)-Acetoin [cytosol]

10. acetate transporter
   Acetate [extracellular space] <-> Acetate [cytosol]

11. adenine transport in via proton symport
   Adenine [extracellular space] + H+ [extracellular space] -> Adenine [cytosol] + H+ [cytosol]

12. Adenosine Transport Cnt3
   Adenosine [extracellular space] + H+ [extracellular space] <-> Adenosine [cytosol] + H+ [cytosol]
   MetaNetX MNXR491

13. Adenosylcobalamin transport via ABC system
   Adenosylcobalamin [extracellular space] + ATP [cytosol] + H2O [cytosol] -> Adenosylcobalamin [cytosol] + ADP [cytosol] + H+ [cytosol] + phosphate [cytosol]
   Genes: 1158661.3.1512_54.peg or 1158661.3.1513_56.peg or 1158661.3.1514_55.peg
   MetaNetX MNXR79875

14. L-alanyl-L-aspartate transport via ABC system
   L-alanyl-L-aspartate [extracellular space] + ATP [cytosol] + H2O [cytosol] -> ADP [cytosol] + L-alanyl-L-aspartate [cytosol] + H+ [cytosol] + phosphate [cytosol]
   Genes: (UME_RS18940 or UME_RS08760) or (UME_RS08750 or UME_RS18930) or (UME_RS08755 or UME_RS18945) or (UME_RS09550 or UME_RS08340 or UME_RS18925 or UME_RS08735 or UME_RS05430 or UME_RS11390 or UME_RS12745 or UME_RS18840 or UME_RS04365 or UME_RS18650 or UME_RS16680)
   MetaNetX MNXR66728

15. L-alanyl-L-glutamine transport via ABC system
   L-alanyl-L-glutamine [extracellular space] + ATP [cytosol] + H2O [cytosol] -> ADP [cytosol] + L-alanyl-L-glutamine [cytosol] + H+ [cytosol] + phosphate [cytosol]
   Genes: (UME_RS08760 or UME_RS18940) or (UME_RS08750 or UME_RS18930) or (UME_RS18945 or UME_RS08755) or (UME_RS18925 or UME_RS08340 or UME_RS09550 or UME_RS18650 or UME_RS16680 or UME_RS18840 or UME_RS12745 or UME_RS04365 or UME_RS11390 or UME_RS08735 or UME_RS05430)
   MetaNetX MNXR66733

16. L-alanyl-L-glutamate transport via ABC system
   L-alanyl-L-glutamate [extracellular space] + ATP [cytosol] + H2O [cytosol] -> ADP [cytosol] + L-alanyl-L-glutamate [cytosol] + H+ [cytosol] + phosphate [cytosol]
   Genes: (UME_RS18940 or UME_RS08760) or (UME_RS18930 or UME_RS08750) or (UME_RS18945 or UME_RS08755) or (UME_RS11390 or UME_RS05430 or UME_RS08735 or UME_RS16680 or UME_RS18650 or UME_RS04365 or UME_RS12745 or UME_RS18840 or UME_RS08340 or UME_RS09550 or UME_RS18925)
   MetaNetX MNXR27782

17. L-alanylglycine transport via ABC system
   L-alanylglycine [extracellular space] + ATP [cytosol] + H2O [cytosol] -> ADP [cytosol] + L-alanylglycine [cytosol] + H+ [cytosol] + phosphate [cytosol]
   Genes: (UME_RS08760 or UME_RS18940) or (UME_RS18930 or UME_RS08750) or (UME_RS18945 or UME_RS08755) or (UME_RS16680 or UME_RS18650 or UME_RS04365 or UME_RS18840 or UME_RS12745 or UME_RS11390 or UME_RS05430 or UME_RS08735 or UME_RS18925 or UME_RS08340 or UME_RS09550)
   MetaNetX MNXR66734

18. L-alanyl-L-histidine transport via ABC system
   L-alanyl-L-histidine [extracellular space] + ATP [cytosol] + H2O [cytosol] -> ADP [cytosol] + L-alanyl-L-histidine [cytosol] + H+ [cytosol] + phosphate [cytosol]
   Genes: (UME_RS18940 or UME_RS08760) or (UME_RS08750 or UME_RS18930) or (UME_RS18945 or UME_RS08755) or (UME_RS08340 or UME_RS09550 or UME_RS18925 or UME_RS11390 or UME_RS08735 or UME_RS05430 or UME_RS18650 or UME_RS16680 or UME_RS12745 or UME_RS18840 or UME_RS04365)
   MetaNetX MNXR66735

19. L-alanyl-L-leucine transport via ABC system
   L-alanyl-L-leucine [extracellular space] + ATP [cytosol] + H2O [cytosol] -> ADP [cytosol] + L-alanyl-L-leucine [cytosol] + H+ [cytosol] + phosphate [cytosol]
   Genes: (UME_RS18940 or UME_RS08760) or (UME_RS18930 or UME_RS08750) or (UME_RS08755 or UME_RS18945) or (UME_RS18925 or UME_RS08340 or UME_RS09550 or UME_RS16680 or UME_RS18650 or UME_RS04365 or UME_RS12745 or UME_RS18840 or UME_RS11390 or UME_RS05430 or UME_RS08735)
   MetaNetX MNXR66736

20. Transport of Alanine via Pat4
   L-alanine [extracellular space] <-> L-alanine [cytosol]
   Genes: 1158661.3.1070.peg

21. L-alanyl-L-threonine transport via ABC system
   L-alanyl-L-threonine [extracellular space] + ATP [cytosol] + H2O [cytosol] -> ADP [cytosol] + L-alanyl-L-threonine [cytosol] + H+ [cytosol] + phosphate [cytosol]
   Genes: (UME_RS08760 or UME_RS18940) or (UME_RS18930 or UME_RS08750) or (UME_RS18945 or UME_RS08755) or (UME_RS09550 or UME_RS08340 or UME_RS18925 or UME_RS05430 or UME_RS08735 or UME_RS11390 or UME_RS04365 or UME_RS12745 or UME_RS18840 or UME_RS16680 or UME_RS18650)
   MetaNetX MNXR79909

22. Allatoin transport in via proton symport
   Allantoin [extracellular space] + H+ [extracellular space] <-> Allantoin [cytosol] + H+ [cytosol]
   Genes: UME_RS19670 or UME_RS18455
   MetaNetX MNXR81660

23. arbutin transport via PEP:Pyr PTS
   Arbutin [extracellular space] + Phosphoenolpyruvate [cytosol] -> Arbutin 6-phosphate [cytosol] + Pyruvate [cytosol]
   Genes: (UME_RS15795 or UME_RS05960 or UME_RS04125 or UME_RS11855 or UME_RS14900) and (UME_RS05960 or UME_RS15795 or UME_RS04125 or UME_RS14900 or UME_RS11855) and UME_RS07855 and unknown gene and (UME_RS05960 or UME_RS15795 or UME_RS04125 or UME_RS14900 or UME_RS11855)
   MetaNetX MNXR27756

24. L-arabinose transport via ABC system, EC 3.6.3.17
   L-arabinose [extracellular space] + ATP [cytosol] + H2O [cytosol] -> ADP [cytosol] + L-arabinose [cytosol] + H+ [cytosol] + phosphate [cytosol]
   Genes: (UME_RS14430 and UME_RS14425 and UME_RS14420) or UME_RS08890
   MetaNetX MNXR774

25. L-arginine transport via ABC system, EC 3.6.3.21
   L-arginine [extracellular space] + ATP [cytosol] + H2O [cytosol] -> ADP [cytosol] + L-arginine [cytosol] + H+ [cytosol] + phosphate [cytosol]
   Genes: 1158661.3.862_30.peg
   MetaNetX MNXR785

26. Y+Lat2 Utilized Transport
   L-arginine [extracellular space] + Ornithine [cytosol] <-> L-arginine [cytosol] + Ornithine [extracellular space]
   Genes: 1158661.3.153.peg
   MetaNetX MNXR30738

27. L arginine transport in via proton symport
   L-arginine [extracellular space] + H+ [extracellular space] -> L-arginine [cytosol] + H+ [cytosol]
   MetaNetX MNXR786

28. arsenobetaine transport in via ABC system
   Arsenobetaine [extracellular space] + ATP [cytosol] + H2O [cytosol] -> ADP [cytosol] + Arsenobetaine [cytosol] + H+ [cytosol] + phosphate [cytosol]
   Genes: UME_RS15990 and UME_RS15985 and UME_RS15990
   MetaNetX MNXR79898

29. L-asparagine reversible transport via proton symport
   L-asparagine [extracellular space] + H+ [extracellular space] <-> L-asparagine [cytosol] + H+ [cytosol]
   MetaNetX MNXR849

30. L-aspartate reversible transport via proton symport
   L-aspartate [extracellular space] + H+ [extracellular space] <-> L-aspartate [cytosol] + H+ [cytosol]
   MetaNetX MNXR873

31. Transport of (R)-3-hydroxybutanoate [extraorganism-cytosol](passive)
   (R)-3-hydroxybutyrate [extracellular space] <-> (R)-3-hydroxybutyrate [cytosol]
   Genes: UME_RS14620
   MetaNetX MNXR29431

32. Calcium transport via proton antiport, irreversible
   calcium(2+) [extracellular space] + H+ [cytosol] -> calcium(2+) [cytosol] + H+ [extracellular space]
   MetaNetX MNXR1036

33. Cob(1)alamin transport via ABC system, EC 3.6.3.33
   ATP [cytosol] + Cob(I)alamin [extracellular space] + H2O [cytosol] -> ADP [cytosol] + Cob(I)alamin [cytosol] + H+ [cytosol] + phosphate [cytosol]
   Genes: unknown gene and UME_RS12010 and UME_RS12005 and UME_RS12000
   MetaNetX MNXR81871

34. Cob(II)alamin transport via ABC system
   ATP [cytosol] + Cob(II)alamin [extracellular space] + H2O [cytosol] -> ADP [cytosol] + Cob(II)alamin [cytosol] + H+ [cytosol] + phosphate [cytosol]
   Genes: UME_RS12010 and UME_RS12005 and UME_RS12000
   MetaNetX MNXR79901

35. cadmium transport out via ABC system, EC 3.6.3.3, 3.6.3.46
   ATP [cytosol] + Cadmium [cytosol] + H2O [cytosol] -> ADP [cytosol] + Cadmium [extracellular space] + H+ [cytosol] + phosphate [cytosol]
   Genes: UME_RS11185 or UME_RS15915 or UME_RS08585 or UME_RS08100
   MetaNetX MNXR19981

36. cellobiose transport via PEPPyr PTS
   cellobiose [extracellular space] + Phosphoenolpyruvate [cytosol] -> 6-Phospho-beta-D-glucosyl-(1,4)-D-glucose [cytosol] + Pyruvate [cytosol]
   Genes: ((UME_RS12960 or UME_RS10045 or UME_RS06065 or UME_RS09280 or UME_RS09250 or UME_RS11490 or UME_RS08420) and UME_RS09275) or (UME_RS10040 or UME_RS12640 or UME_RS09245 or UME_RS09270)
   MetaNetX MNXR66727

37. L-cysteinylglycine transport via ABC system
   ATP [cytosol] + L-cysteinylglycine [extracellular space] + H2O [cytosol] -> ADP [cytosol] + L-cysteinylglycine [cytosol] + H+ [cytosol] + phosphate [cytosol]
   Genes: (UME_RS18940 or UME_RS08760) or (UME_RS18930 or UME_RS08750) or (UME_RS18945 or UME_RS08755) or (UME_RS08340 or UME_RS09550 or UME_RS18925 or UME_RS11390 or UME_RS08735 or UME_RS05430 or UME_RS18650 or UME_RS16680 or UME_RS12745 or UME_RS18840 or UME_RS04365)
   MetaNetX MNXR1130

38. choline transport via ABC system
   ATP [cytosol] + Choline [extracellular space] + H2O [cytosol] -> ADP [cytosol] + Choline [cytosol] + H+ [cytosol] + phosphate [cytosol]
   Genes: UME_RS08545 and UME_RS08540 and UME_RS08535 and UME_RS08550
   MetaNetX MNXR1145

39. Choline ABC transport
   ATP [cytosol] + Choline sulfate [extracellular space] + H2O [cytosol] -> ADP [cytosol] + Choline sulfate [cytosol] + H+ [cytosol] + phosphate [cytosol]
   Genes: UME_RS08535 and UME_RS08545 and UME_RS08540 and UME_RS08550
   MetaNetX MNXR1157

40. citrate transport in via proton symport
   Citrate [extracellular space] + H+ [extracellular space] -> Citrate [cytosol] + H+ [cytosol]

41. CO2 Transporter via Diffusion
   CO2 [extracellular space] <-> CO2 [cytosol]
   MetaNetX MNXR96810

42. cobalt transport in/out via permease (no H+)
   Co2+ [cytosol] <-> Co2+ [extracellular space]
   Genes: UME_RS09120
   MetaNetX MNXR82021

43. L-carnitine transport via ABC system
   ATP [cytosol] + L-Carnitine [extracellular space] + H2O [cytosol] -> ADP [cytosol] + L-Carnitine [cytosol] + H+ [cytosol] + phosphate [cytosol]
   Genes: UME_RS08540 and UME_RS08545 and UME_RS08535 and UME_RS08550
   MetaNetX MNXR93923

44. cytosine transport in via proton symport
   cytosine [extracellular space] + H+ [extracellular space] -> cytosine [cytosol] + H+ [cytosol]
   Genes: UME_RS19670

45. Crotono-betaine ABC transport
   ATP [cytosol] + crotonobetaine [extracellular space] + H2O [cytosol] -> ADP [cytosol] + crotonobetaine [cytosol] + H+ [cytosol] + phosphate [cytosol]
   Genes: UME_RS15990 and UME_RS15985 and UME_RS15990
   MetaNetX MNXR1315

46. L-cysteine reversible transport via proton symport
   L-cysteine [extracellular space] + H+ [extracellular space] <-> L-cysteine [cytosol] + H+ [cytosol]

47. Gemcitabine (2,2-difluorodeoxycytidine) Purine nucleoside ABC transporter
   ATP [cytosol] + Gemcitabine [extracellular space] + H2O [cytosol] -> ADP [cytosol] + Gemcitabine [cytosol] + H+ [cytosol] + phosphate [cytosol]
   Genes: 1158661.3.200_22.peg or 1158661.3.201_22.peg or 1158661.3.202_23.peg or 1158661.3.203_24.peg or 1158661.3.204_25.peg

48. 2,2-Difluorodeoxyuridine export
   2,2-Difluorodeoxyuridine [cytosol] -> 2,2-Difluorodeoxyuridine [extracellular space]
   Genes: 1158661.3.200_22.peg or 1158661.3.201_22.peg or 1158661.3.202_23.peg or 1158661.3.203_24.peg or 1158661.3.204_25.peg

49. L-Dopa/Dopamine antiport
   L-dopa [extracellular space] + Dopamine [cytosol] <-> L-dopa [cytosol] + Dopamine [extracellular space]
   Genes: 1158661.3.618.peg

50. L-Dopa/Dopamine antiport via Na+ and proton
   L-dopa [extracellular space] + Dopamine [cytosol] + H+ [cytosol] + Sodium [extracellular space] <-> L-dopa [cytosol] + Dopamine [extracellular space] + H+ [extracellular space] + Sodium [cytosol]
   Genes: 1158661.3.619.peg

51. Deoxyribose transport via ABC system
   ATP [cytosol] + 2-deoxy-D-ribose [extracellular space] + H2O [cytosol] -> ADP [cytosol] + 2-deoxy-D-ribose [cytosol] + H+ [cytosol] + phosphate [cytosol]
   Genes: unknown genes and UME_RS18270 and unknown gene
   MetaNetX MNXR53371

52. Ethanolamine transport in via proton symport
   Ethanolamine [extracellular space] + H+ [extracellular space] -> Ethanolamine [cytosol] + H+ [cytosol]
   Genes: UME_RS11910
   MetaNetX MNXR1925

53. ethanol reversible transport via proton symport
   Ethanol [extracellular space] + H+ [extracellular space] <-> Ethanol [cytosol] + H+ [cytosol]

54. 5-fluorocytosine transport via Faciliated Diffusion
   5-Fluorocytosine [extracellular space] <-> 5-Fluorocytosine [cytosol]

55. iron (II) transport via ABC system
   ATP [cytosol] + Fe2+ [extracellular space] + H2O [cytosol] -> ADP [cytosol] + Fe2+ [cytosol] + H+ [cytosol] + phosphate [cytosol]
   Genes: UME_RS06940
   MetaNetX MNXR2211

56. iron (III) transport via ABC system, EC 3.6.3.30
   ATP [cytosol] + Fe3+ [extracellular space] + H2O [cytosol] -> ADP [cytosol] + Fe3+ [cytosol] + H+ [cytosol] + phosphate [cytosol]
   MetaNetX MNXR2227

57. Ferrichrome transport via ABC module
   ATP [cytosol] + Ferrichrome [extracellular space] + H2O [cytosol] -> ADP [cytosol] + Ferrichrome [cytosol] + H+ [cytosol] + phosphate [cytosol]
   Genes: ((UME_RS18860 or UME_RS18855) and UME_RS18845 and UME_RS18850) or unknown genes and UME_RS04850 and unknown gene)
   MetaNetX MNXR2233

58. Folate Transport by ABCa11
   ATP [cytosol] + Folate [cytosol] + H2O [cytosol] -> ADP [cytosol] + Folate [extracellular space] + H+ [cytosol] + phosphate [cytosol]
   Genes: 1158661.3.908_25.peg

59. Folate secretion
   Folate [cytosol] -> Folate [extracellular space]

60. formate transport in via proton symport
   Formate [extracellular space] + H+ [extracellular space] <-> Formate [cytosol] + H+ [cytosol]
   Genes: UME_RS18790 or UME_RS11115
   MetaNetX MNXR2278

61. D-fructose transport via PEP:Pyr PTS
   D-Fructose [extracellular space] + Phosphoenolpyruvate [cytosol] -> D-Fructose 1-phosphate [cytosol] + Pyruvate [cytosol]
   Genes: (UME_RS07885 or UME_RS14800 or UME_RS11425 or UME_RS11415) and unknown gene and UME_RS07855 and (UME_RS11415 or UME_RS11425 or UME_RS14800 or UME_RS07885) and (UME_RS07885 or UME_RS14800 or UME_RS11420 or UME_RS11425 or UME_RS11415)
   MetaNetX MNXR82881

62. Transport of D-Fructose via Uniport
   D-Fructose [extracellular space] <-> D-Fructose [cytosol]
   MetaNetX MNXR99663

63. Galactitol transport via PEP:Pyr PTS
   galactitol [extracellular space] + Phosphoenolpyruvate [cytosol] -> Galactitol 1-phosphate [cytosol] + Pyruvate [cytosol]
   Genes: (UME_RS15510 or UME_RS14845) and unknown gene and UME_RS07855 and (UME_RS05750 or UME_RS14850) and UME_RS14855
   MetaNetX MNXR2532

64. D-galactose transport via ABC system, EC 3.6.3.17
   ATP [cytosol] + D-Galactose [extracellular space] + H2O [cytosol] -> ADP [cytosol] + D-Galactose [cytosol] + H+ [cytosol] + phosphate [cytosol]
   MetaNetX MNXR50923

65. Galactose Transport (Uniport)
   D-Galactose [extracellular space] <-> D-Galactose [cytosol]
   MetaNetX MNXR100025

66. D-glucosamine transport via PEP:Pyr PTS
   D-Glucosamine [extracellular space] + Phosphoenolpyruvate [cytosol] -> D-Glucosamine 6-phosphate [cytosol] + Pyruvate [cytosol]
   Genes: unknown gene and UME_RS07855
   MetaNetX MNXR2545

67. gbbtn[c] ABC transport
   ATP [cytosol] + gamma-butyrobetaine [extracellular space] + H2O [cytosol] -> ADP [cytosol] + gamma-butyrobetaine [cytosol] + H+ [cytosol] + phosphate [cytosol]
   Genes: UME_RS15990 and UME_RS15985 and UME_RS15990
   MetaNetX MNXR93926

68. D-gluconate transport via proton symport, reversible
   D-gluconate [extracellular space] + H+ [extracellular space] <-> D-gluconate [cytosol] + H+ [cytosol]
   MetaNetX MNXR2667

69. D-glucose transport via ABC system, EC 3.6.3.17
   ATP [cytosol] + D-glucose [extracellular space] + H2O [cytosol] -> ADP [cytosol] + D-glucose [cytosol] + H+ [cytosol] + phosphate [cytosol]
   Genes: (UME_RS14430 and UME_RS14420 and UME_RS14425) or UME_RS08890
   MetaNetX MNXR93922

70. D-glucose transport via PEP:Pyr PTS
   D-glucose [extracellular space] + Phosphoenolpyruvate [cytosol] -> D-Glucose 6-phosphate [cytosol] + Pyruvate [cytosol]
   Genes: (UME_RS15165 and unknown genes or (UME_RS07855 and unknown genes and UME_RS15165 and unknown gene) or ((UME_RS08985 or UME_RS04205) and (UME_RS04205 or UME_RS08985))
   MetaNetX MNXR93928

71. L-glutamine transport via ABC system, EC 3.6.3.21
   ATP [cytosol] + L-glutamine [extracellular space] + H2O [cytosol] -> ADP [cytosol] + L-glutamine [cytosol] + H+ [cytosol] + phosphate [cytosol]
   Genes: 1158661.3.1545_24.peg
   MetaNetX MNXR2704

72. L-glutamate transport via proton symport, reversible
   L-glutamate [extracellular space] + H+ [extracellular space] <-> L-glutamate [cytosol] + H+ [cytosol]
   Genes: UME_RS06510
   MetaNetX MNXR31615

73. Glycyl-L-asparagine transport via ABC system
   ATP [cytosol] + Glycyl-L-asparagine [extracellular space] + H2O [cytosol] -> ADP [cytosol] + Glycyl-L-asparagine [cytosol] + H+ [cytosol] + phosphate [cytosol]
   Genes: (UME_RS18940 or UME_RS08760) or (UME_RS18930 or UME_RS08750) or (UME_RS08755 or UME_RS18945) or (UME_RS09550 or UME_RS08340 or UME_RS18925 or UME_RS08735 or UME_RS05430 or UME_RS11390 or UME_RS12745 or UME_RS18840 or UME_RS04365 or UME_RS18650 or UME_RS16680)
   MetaNetX MNXR66738

74. Glycyl-L-aspartate transport via ABC system
   ATP [cytosol] + Glycyl-L-aspartate [extracellular space] + H2O [cytosol] -> ADP [cytosol] + Glycyl-L-aspartate [cytosol] + H+ [cytosol] + phosphate [cytosol]
   Genes: (UME_RS08760 or UME_RS18940) or (UME_RS08750 or UME_RS18930) or (UME_RS08755 or UME_RS18945) or (UME_RS18650 or UME_RS16680 or UME_RS12745 or UME_RS18840 or UME_RS04365 or UME_RS11390 or UME_RS08735 or UME_RS05430 or UME_RS18925 or UME_RS08340 or UME_RS09550)
   MetaNetX MNXR66732

75. Glycine betaine transport via ABC system
   ATP [cytosol] + glycine betaine [extracellular space] + H2O [cytosol] -> ADP [cytosol] + glycine betaine [cytosol] + H+ [cytosol] + phosphate [cytosol]
   Genes: (UME_RS15990 and UME_RS15990 and UME_RS15985) or UME_RS07675 or UME_RS07680 or UME_RS15985
   MetaNetX MNXR2744

76. Gly-Cys ABC transporter
   ATP [cytosol] + Gly-Cys [extracellular space] + H2O [cytosol] -> ADP [cytosol] + Gly-Cys [cytosol] + H+ [cytosol] + phosphate [cytosol]
   Genes: (UME_RS18940 or UME_RS08760) or (UME_RS18930 or UME_RS08750) or (UME_RS08755 or UME_RS18945) or (UME_RS18925 or UME_RS09550 or UME_RS08340 or UME_RS12745 or UME_RS18840 or UME_RS04365 or UME_RS18650 or UME_RS16680 or UME_RS08735 or UME_RS05430 or UME_RS11390)
   MetaNetX MNXR29608

77. Glycerol Transport via Channel
   Glycerol [cytosol] <-> Glycerol [extracellular space]
   Genes: UME_RS13300
   MetaNetX MNXR100343

78. Glycyl-L-glutamine transport via ABC system
   ATP [cytosol] + Glycyl-L-glutamine [extracellular space] + H2O [cytosol] -> ADP [cytosol] + Glycyl-L-glutamine [cytosol] + H+ [cytosol] + phosphate [cytosol]
   Genes: (UME_RS18940 or UME_RS08760) or (UME_RS18930 or UME_RS08750) or (UME_RS08755 or UME_RS18945) or (UME_RS18925 or UME_RS08340 or UME_RS09550 or UME_RS18650 or UME_RS16680 or UME_RS12745 or UME_RS18840 or UME_RS04365 or UME_RS11390 or UME_RS08735 or UME_RS05430)
   MetaNetX MNXR66739

79. Glycyl-L-glutamate transport via ABC system
   ATP [cytosol] + Glycyl-L-glutamate [extracellular space] + H2O [cytosol] -> ADP [cytosol] + Glycyl-L-glutamate [cytosol] + H+ [cytosol] + phosphate [cytosol]
   Genes: (UME_RS18940 or UME_RS08760) or (UME_RS08750 or UME_RS18930) or (UME_RS08755 or UME_RS18945) or (UME_RS11390 or UME_RS08735 or UME_RS05430 or UME_RS18650 or UME_RS16680 or UME_RS18840 or UME_RS12745 or UME_RS04365 or UME_RS08340 or UME_RS09550 or UME_RS18925)
   MetaNetX MNXR66729

80. Transport of Glycylleucine by the Apical Pept1 Amino Acid Transporters
   Glycylleucine [extracellular space] + H+ [extracellular space] -> Glycylleucine [cytosol] + H+ [cytosol]
   Genes: (UME_RS08760 or UME_RS18940) or (UME_RS18930 or UME_RS08750) or (UME_RS08755 or UME_RS18945) or (UME_RS18840 or UME_RS12745 or UME_RS04365 or UME_RS18650 or UME_RS16680 or UME_RS08735 or UME_RS05430 or UME_RS11390 or UME_RS18925 or UME_RS09550 or UME_RS08340)
   MetaNetX MNXR100350

81. Glycyl-L-methionine transport via ABC system
   ATP [cytosol] + Glycyl-L-methionine [extracellular space] + H2O [cytosol] -> ADP [cytosol] + Glycyl-L-methionine [cytosol] + H+ [cytosol] + phosphate [cytosol]
   Genes: (UME_RS18940 or UME_RS08760) or (UME_RS18930 or UME_RS08750) or (UME_RS18945 or UME_RS08755) or (UME_RS09550 or UME_RS08340 or UME_RS18925 or UME_RS05430 or UME_RS08735 or UME_RS11390 or UME_RS04365 or UME_RS18840 or UME_RS12745 or UME_RS16680 or UME_RS18650)
   MetaNetX MNXR66730

Subsystem: Transport, extracellular